Synthesis and degradation of ketone bodies in Mycobacterium marinum (strain ATCC BAA-535 / M)
Subsystem of Path2Models BMID000000140869, a genome-scale metabolic model of Mycobacterium marinum (strain ATCC BAA-535 / M). It holds 5 reactions and 17 genes.
The model assigns no subsystems; reactions are grouped by the KEGG pathway of their KEGG reaction, so a group may be only a fragment of its pathway. Arrows are two-way because the pipeline did not curate directions.

1. Acetoacetate carboxy-lyase (acetone-forming) (MNXR472_i), EC 4.1.1.4
   H(+) + acetoacetate ⇌ CO(2) + acetone  (intracellular)
   Genes: MMAR_4819
   KEGG R01366

2. succinyl-CoA:acetoacetate CoA-transferase (MNXR3946_i), EC 2.8.3.5
   acetoacetate + succinyl-CoA(5-) ⇌ acetoacetyl-CoA(4-) + succinate(2-)  (intracellular)
   Genes: MMAR_3850 or MMAR_3851
   KEGG R00410

3. Acetyl-CoA:acetyl-CoA C-acetyltransferase (MNXR341_i), EC 2.3.1.16, 2.3.1.9
   CoA + acetoacetyl-CoA(4-) ⇌ 2 acetyl-CoA(4-)  (intracellular)
   Genes: MMAR_0504 or MMAR_2746 or MMAR_4032 or MMAR_4075 or MMAR_4393 or MMAR_4547 or MMAR_4613 or MMAR_4677 or MMAR_4788 or MMAR_5008 or MMAR_5033 or MMAR_5045
   KEGG R00238

4. acetyl-CoA:acetoacetyl-CoA C-acetyltransferase (thioester-hydrolysing, carboxymethyl-forming) (MNXR2982_i), EC 2.3.3.10, 4.1.3.5
   H(+) + CoA + (3S)-3-hydroxy-3-methylglutaryl-CoA(5-) ⇌ acetoacetyl-CoA(4-) + H2O + acetyl-CoA(4-)  (intracellular)
   Genes: MMAR_3213
   KEGG R01978

5. (S)-3-hydroxy-3-methylglutaryl-CoA acetoacetate-lyase (acetyl-CoA-forming) (MNXR2984_i), EC 4.1.3.4
   acetoacetate + acetyl-CoA(4-) ⇌ (3S)-3-hydroxy-3-methylglutaryl-CoA(5-)  (intracellular)
   Genes: MMAR_1493
   KEGG R01360

Genes: MMAR_0504, MMAR_2746, MMAR_4032, MMAR_4075, MMAR_4393, MMAR_4547, MMAR_4613, MMAR_4677, MMAR_4788, MMAR_5008, MMAR_5033, MMAR_5045, MMAR_3213, MMAR_1493, MMAR_4819, MMAR_3850, MMAR_3851